One subsystem of AGORA2 Escherichia coli KTE218, a genome-scale metabolic model of Escherichia coli KTE218, version 2.01: 30 reactions and 33 genes.

1. 3-deoxy-D-manno-octulosonic-acid 8-phosphate synthease, reversible, EC 2.5.1.55
   D-Arabinose 5-phosphate + Water + Phosphoenolpyruvate <-> 3-Deoxy-D-manno-octulosonate 8-phosphate + hydrogenphosphate  (cytosol)
   Genes: A17A_RS13130
   MetaNetX MNXR3176

2. 3-deoxy-manno-octulosonate-8-phosphatase, EC 3.1.3.45
   Water + 3-Deoxy-D-manno-octulosonate 8-phosphate -> 3-Deoxy-D-manno-2-octulosonate + hydrogenphosphate  (cytosol)
   Genes: A17A_RS03420
   MetaNetX MNXR3175

3. 3-deoxy-manno-octulosonate cytidylyltransferase, EC 2.7.7.38
   CTP + 3-Deoxy-D-manno-2-octulosonate -> CMP-3-deoxy-D-manno-octulosonate + Diphosphate  (cytosol)
   Genes: (A17A_RS04690 or WP_000030749.1 or WP_001620310.1 or A17A_RS14750) or (A17A_RS18190 or WP_000922440.1 or A17A_RS12415)
   MetaNetX MNXR69298

4. 3-deoxy-D-manno-octulosonic acid transferase, EC 2.4.99.13
   CMP-3-deoxy-D-manno-octulosonate + KDO-lipid IV(A) <-> CMP + proton + KDO(2)-lipid IV(A)  (cytosol)
   MetaNetX MNXR3620

5. Endotoxin Synthesis (lauroyl transferase), EC 2.3.1.-
   Dodecanoyl-ACP (n-C12:0ACP) + KDO(2)-lipid IV(A) -> acyl carrier protein + KDO(2)-lipid IV(A) with laurate  (cytosol)
   Genes: A17A_RS14180 or WP_001295958.1 or A17A_RS10485 or A17A_RS07645
   MetaNetX MNXR37169

6. Endotoxin Synthesis (myristoyl transferase), EC 2.3.1.-
   KDO(2)-lipid IV(A) with laurate + Myristoyl-ACP (n-C14:0ACP) -> acyl carrier protein + KDO(2)-lipid (A)  (cytosol)
   Genes: WP_001304294.1
   MetaNetX MNXR26675

7. heptosyltransferase I (LPS core synthesis), EC 2.4.1.-
   ADP-L-glycero-D-manno-heptose + KDO(2)-lipid (A) -> ADP + proton + heptosyl-kdo2-lipidA  (cytosol)
   Genes: A17A_RS01320
   MetaNetX MNXR2941

8. heptosyltransferase II (LPS core synthesis), EC 2.4.1.-
   ADP-L-glycero-D-manno-heptose + heptosyl-kdo2-lipidA -> ADP + proton + heptosyl-heptosyl-kdo2-lipidA  (cytosol)
   Genes: A17A_RS01325
   MetaNetX MNXR2942

9. LPS heptose kinase I (LPS core synthesis), EC 2.7.1.166
   ATP + heptosyl-heptosyl-kdo2-lipidA -> ADP + proton + phospho-heptosyl-heptosyl-kdo2-lipidA  (cytosol)
   Genes: A17A_RS01285
   MetaNetX MNXR69227

10. heptosyltransferase III (LPS core synthesis), EC 2.4.1.-
   ADP-L-glycero-D-manno-heptose + phospho-heptosyl-heptosyl-kdo2-lipidA -> ADP + proton + heptosyl-phospho-heptosyl-heptosyl-kdo2-lipidA  (cytosol)
   Genes: A17A_RS01275
   MetaNetX MNXR83108

11. LPS heptose kinase II (LPS core synthesis), EC 2.7.1.167
   ATP + heptosyl-phospho-heptosyl-heptosyl-kdo2-lipidA -> ADP + proton + phospho-heptosyl-phospho-heptosyl-heptosyl-kdo2-lipidA  (cytosol)
   Genes: A17A_RS01300
   MetaNetX MNXR69228

12. 3-deoxy-D-manno-octulosonic acid transferase III (LPS core biosynthesis), EC 2.4.99.12
   CMP-3-deoxy-D-manno-octulosonate + phospho-heptosyl-phospho-heptosyl-heptosyl-kdo2-lipidA -> CMP + proton + kdo-phospho-heptosyl-phospho-heptosyl-heptosyl-kdo2-lipidA  (cytosol)
   MetaNetX MNXR69478

13. rhamnosyltransferase I (LPS core biosynthesis), EC 2.4.1.-
   dTDP-L-rhamnose + kdo-phospho-heptosyl-phospho-heptosyl-heptosyl-kdo2-lipidA -> dTDP + proton + inner core oligosaccharide lipid A (E coli)  (cytosol)
   MetaNetX MNXR94267

14. glucosyltransferase I (LPS core synthesis), EC 2.4.1.-
   inner core oligosaccharide lipid A (E coli) + UDPglucose -> glucosyl-inner core oligosaccharide lipid A + proton + UDP  (cytosol)
   Genes: A17A_RS01280
   MetaNetX MNXR94192

15. galactosyltransferase I (LPS core synthesis), EC 2.4.1.-
   glucosyl-inner core oligosaccharide lipid A + UDPglucose -> galactosyl-glucosyl-inner core oligosaccharide lipid A + proton + UDP  (cytosol)
   MetaNetX MNXR69104

16. glucosyltransferase II (LPS core synthesis), EC 2.4.1.-
   galactosyl-glucosyl-inner core oligosaccharide lipid A + UDPglucose -> glucosyl-galactosyl-glucosyl-inner core oligosaccharide lipid A + proton + UDP  (cytosol)
   MetaNetX MNXR69158

17. glucosyltransferase III (LPS core synthesis), EC 2.4.1.-
   glucosyl-galactosyl-glucosyl-inner core oligosaccharide lipid A + UDPglucose -> glucosyl-glucosyl-galactosyl-glucosyl-inner core oligosaccharide lipid A + proton + UDP  (cytosol)
   Genes: A17A_RS01305
   MetaNetX MNXR69159

18. heptosyltransferase IV (LPS core synthesis), EC 2.4.1.56
   ADP-L-glycero-D-manno-heptose + glucosyl-glucosyl-galactosyl-glucosyl-inner core oligosaccharide lipid A -> ADP + core oligosaccharide lipid A + proton  (cytosol)
   MetaNetX MNXR83109

19. 3-deoxy-D-manno-octulosonic acid transferase, EC 2.4.99.12
   CMP-3-deoxy-D-manno-octulosonate + 2,3,23-Tetrakis(beta-hydroxymyristoyl)-D-glucosaminyl-1,6-beta-D-glucosamine 1,4-bisphosphate -> CMP + proton + KDO-lipid IV(A)  (cytosol)
   MetaNetX MNXR3619

20. sedoheptulose 7-phosphate isomerase (reversible), EC 5.3.1.-
   Sedoheptulose 7-phosphate <-> D-Glycero-D-manno-heptose 7-phosphate  (cytosol)
   MetaNetX MNXR19002

21. D-glycero-D-manno-heptose 7-phosphate kinase, EC 2.7.1.167, 2.7.7.70
   ATP + D-Glycero-D-manno-heptose 7-phosphate -> ADP + D-Glycero-D-manno-heptose 1,7-bisphosphate + proton  (cytosol)
   MetaNetX MNXR58824

22. D-glycero-D-manno-heptose 1,7-bisphosphate phosphatase, EC 3.1.3.82, 3.1.3.83
   D-Glycero-D-manno-heptose 1,7-bisphosphate + Water -> D-Glycero-D-manno-heptose 1-phosphate + hydrogenphosphate  (cytosol)
   Genes: A17A_RS18050 or WP_001298457.1
   MetaNetX MNXR2786

23. D-glycero-D-manno-hepose 1-phosphate adenyltransferase, EC 2.7.1.167, 2.7.7.70
   ATP + D-Glycero-D-manno-heptose 1-phosphate + proton -> ADP-D-glycero-D-manno-heptose + Diphosphate  (cytosol)
   MetaNetX MNXR74523

24. ADP-D-glycero-D-manno-heptose epimerase, EC 5.1.3.20
   ADP-D-glycero-D-manno-heptose -> ADP-L-glycero-D-manno-heptose  (cytosol)
   Genes: A17A_RS01330 or WP_001304537.1
   MetaNetX MNXR74422

25. dTDP-4-dehydrorhamnose reductase, reversible, EC 1.1.1.133
   dTDP-4-dehydro-6-deoxy-L-mannose(2-) + proton + Nicotinamide adenine dinucleotide phosphate - reduced <-> dTDP-L-rhamnose + Nicotinamide adenine dinucleotide phosphate  (cytosol)
   MetaNetX MNXR69950

26. UDP-3-O-acetylglucosamine deacetylase, EC 3.5.1.108
   Water + UDP-3-O-(3-hydroxytetradecanoyl)-N-acetylglucosamine -> Acetate + UDP-3-O-(3-hydroxytetradecanoyl)-D-glucosamine  (cytosol)
   Genes: A17A_RS18600 or WP_000595482.1
   MetaNetX MNXR56025

27. UDP-3-O-(3-hydroxymyristoyl)glucosamine acyltransferase, EC 2.3.1.191
   (R)-3-Hydroxytetradecanoyl-[acyl-carrier protein] + UDP-3-O-(3-hydroxytetradecanoyl)-D-glucosamine -> acyl carrier protein + proton + UDP-2,3-bis(3-hydroxytetradecanoyl)glucosamine  (cytosol)
   Genes: A17A_RS18170
   MetaNetX MNXR38093

28. Lipid A disaccaride synthase, EC 2.4.1.182
   2,3-Bis(3-hydroxytetradecanoyl)-beta-D-glucosaminyl 1-phosphate + UDP-2,3-bis(3-hydroxytetradecanoyl)glucosamine -> proton + Lipid A Disaccharide + UDP  (cytosol)
   Genes: WP_000139678.1 or A17A_RS18155
   MetaNetX MNXR55674

29. Tetraacyldisaccharide 4kinase, EC 2.7.1.130
   ATP + Lipid A Disaccharide -> ADP + proton + 2,3,23-Tetrakis(beta-hydroxymyristoyl)-D-glucosaminyl-1,6-beta-D-glucosamine 1,4-bisphosphate  (cytosol)
   Genes: A17A_RS14765 or WP_000570571.1
   MetaNetX MNXR5010

30. UDP-sugar hydrolase, EC 3.6.1.45
   Water + UDP-2,3-bis(3-hydroxytetradecanoyl)glucosamine -> 2 proton + 2,3-Bis(3-hydroxytetradecanoyl)-beta-D-glucosaminyl 1-phosphate + UMP  (cytosol)
   Genes: A17A_RS16395
   MetaNetX MNXR5314

Genes: A17A_RS01330, WP_001304537.1, A17A_RS14180, WP_001295958.1, A17A_RS10485, A17A_RS07645, WP_001304294.1, A17A_RS01280, A17A_RS01305, A17A_RS18050, WP_001298457.1, A17A_RS01285, A17A_RS01300, A17A_RS01320, A17A_RS01325, A17A_RS01275, A17A_RS04690, WP_000030749.1, WP_001620310.1, A17A_RS14750, A17A_RS18190, WP_000922440.1, A17A_RS12415, A17A_RS03420, A17A_RS13130, WP_000139678.1, A17A_RS18155, A17A_RS14765, WP_000570571.1, A17A_RS18170, A17A_RS18600, WP_000595482.1, A17A_RS16395

Subsystem: Lipopolysaccharide biosynthesis